One subsystem of Gut microbiome atlas model msp_0334, a genome-scale metabolic model of Erysipelotrichaceae bacterium 5 2 54FAA / [Eubacterium] sp. 3 1 31 (metagenomic species pangenome msp_0334): 156 reactions.
The model file names no subsystems; reactions are grouped by the subsystem or pathway that their identifiers have in BiGG, VMH, KEGG or MetaCyc, so a group may be only a fragment of its pathway.

1. t_Cl
   Cl- [boundary] ⇌ Cl- [cytosol]

2. t_Sulfate
   Sulfate [boundary] ⇌ Sulfate [cytosol]

3. t_Cu2+
   Cu2+ [boundary] ⇌ Cu2+ [cytosol]

4. t_Mg
   Mg [boundary] ⇌ Mg [cytosol]

5. t_Ca2+
   Ca2+ [boundary] ⇌ Ca2+ [cytosol]

6. t_NH3
   NH3 [boundary] ⇌ NH3 [cytosol]

7. t_H2O
   H2O [boundary] ⇌ H2O [cytosol]

8. t_Biomass
   Biomass [boundary] ⇌ Biomass [cytosol]

9. t_Butyrate
   Butyrate [boundary] ⇌ Butyrate [cytosol]

10. t_D-Lactate
   D-Lactate [boundary] ⇌ D-Lactate [cytosol]

11. t_Formate
   Formate [boundary] ⇌ Formate [cytosol]

12. t_H2
   H2 [boundary] ⇌ H2 [cytosol]

13. t_L-Lactate
   L-Lactate [boundary] ⇌ L-Lactate [cytosol]

14. t_Nitrite
   Nitrite [boundary] ⇌ Nitrite [cytosol]

15. t_Phosphate
   Phosphate [boundary] ⇌ Phosphate [cytosol]

16. t_Propionate
   Propionate [boundary] ⇌ Propionate [cytosol]

17. t_O2
   O2 [boundary] ⇌ O2 [cytosol]

18. t_D-Glucose
   D-Glucose [boundary] ⇌ D-Glucose [cytosol]

19. t_CO2
   CO2 [boundary] ⇌ CO2 [cytosol]

20. t_Acetate
   Acetate [boundary] ⇌ Acetate [cytosol]

21. t_Succinate
   Succinate [boundary] ⇌ Succinate [cytosol]

22. t_(S,S)-2,3-Butanediol
   (S,S)-2,3-Butanediol [boundary] ⇌ (S,S)-2,3-Butanediol [cytosol]

23. t_H2S
   H2S [boundary] ⇌ H2S [cytosol]

24. t_Fe2
   Fe2+ [boundary] ⇌ Fe2+ [cytosol]

25. t_fe3
   fe3 [boundary] ⇌ fe3 [cytosol]

26. t_Acetaldehyde
   Acetaldehyde [boundary] ⇌ Acetaldehyde [cytosol]

27. t_Adenosine
   Adenosine [boundary] ⇌ Adenosine [cytosol]

28. t_AMP
   AMP [boundary] ⇌ AMP [cytosol]

29. t_Amylotriose
   Amylotriose [boundary] ⇌ Amylotriose [cytosol]

30. t_BIOT
   BIOT [boundary] ⇌ BIOT [cytosol]

31. t_Choline
   Choline [boundary] ⇌ Choline [cytosol]

32. t_Cytidine
   Cytidine [boundary] ⇌ Cytidine [cytosol]

33. t_Cytosine
   Cytosine [boundary] ⇌ Cytosine [cytosol]

34. t_DAlanine
   D-Alanine [boundary] ⇌ D-Alanine [cytosol]

35. t_Deoxyadenosine
   Deoxyadenosine [boundary] ⇌ Deoxyadenosine [cytosol]

36. t_Deoxycytidine
   Deoxycytidine [boundary] ⇌ Deoxycytidine [cytosol]

37. t_Deoxyguanosine
   Deoxyguanosine [boundary] ⇌ Deoxyguanosine [cytosol]

38. t_Deoxyinosine
   Deoxyinosine [boundary] ⇌ Deoxyinosine [cytosol]

39. t_Deoxyuridine
   Deoxyuridine [boundary] ⇌ Deoxyuridine [cytosol]

40. t_DRibose
   D-Ribose [boundary] ⇌ D-Ribose [cytosol]

41. t_DSerine
   D-Serine [boundary] ⇌ D-Serine [cytosol]

42. t_GLUM
   GLUM [boundary] ⇌ GLUM [cytosol]

43. t_Glycerol
   Glycerol [boundary] ⇌ Glycerol [cytosol]

44. t_GSH
   GSH [boundary] ⇌ GSH [cytosol]

45. t_Guanine
   Guanine [boundary] ⇌ Guanine [cytosol]

46. t_H2S2O3
   H2S2O3 [boundary] ⇌ H2S2O3 [cytosol]

47. t_Heme
   Heme [boundary] ⇌ Heme [cytosol]

48. t_Homocysteine
   Homocysteine [boundary] ⇌ Homocysteine [cytosol]

49. t_HYXN
   HYXN [boundary] ⇌ HYXN [cytosol]

50. t_Inosine
   Inosine [boundary] ⇌ Inosine [cytosol]

51. t_LACT
   LACT [boundary] ⇌ LACT [cytosol]

52. t_LAlanine
   L-Alanine [boundary] ⇌ L-Alanine [cytosol]

53. t_LArabinose
   L-Arabinose [boundary] ⇌ L-Arabinose [cytosol]

54. t_LArginine
   L-Arginine [boundary] ⇌ L-Arginine [cytosol]

55. t_LAsparagine
   L-Asparagine [boundary] ⇌ L-Asparagine [cytosol]

56. t_LAspartate
   L-Aspartate [boundary] ⇌ L-Aspartate [cytosol]

57. t_LCysteine
   L-Cysteine [boundary] ⇌ L-Cysteine [cytosol]

58. t_LGlutamate
   L-Glutamate [boundary] ⇌ L-Glutamate [cytosol]

59. t_LGlutamine
   L-Glutamine [boundary] ⇌ L-Glutamine [cytosol]

60. t_LHistidine
   L-Histidine [boundary] ⇌ L-Histidine [cytosol]

61. t_LInositol
   L-Inositol [boundary] ⇌ L-Inositol [cytosol]

62. t_LIsoleucine
   L-Isoleucine [boundary] ⇌ L-Isoleucine [cytosol]

63. t_LLeucine
   L-Leucine [boundary] ⇌ L-Leucine [cytosol]

64. t_LLysine
   L-Lysine [boundary] ⇌ L-Lysine [cytosol]

65. t_LMethionine
   L-Methionine [boundary] ⇌ L-Methionine [cytosol]

66. t_LPhenylalanine
   L-Phenylalanine [boundary] ⇌ L-Phenylalanine [cytosol]

67. t_LThreonine
   L-Threonine [boundary] ⇌ L-Threonine [cytosol]

68. t_LTryptophan
   L-Tryptophan [boundary] ⇌ L-Tryptophan [cytosol]

69. t_LTyrosine
   L-Tyrosine [boundary] ⇌ L-Tyrosine [cytosol]

70. t_LValine
   L-Valine [boundary] ⇌ L-Valine [cytosol]

71. t_Maltose
   Maltose [boundary] ⇌ Maltose [cytosol]

72. t_Niacin
   Niacin [boundary] ⇌ Niacin [cytosol]

73. t_Ornithine
   Ornithine [boundary] ⇌ Ornithine [cytosol]

74. t_PPi
   PPi [boundary] ⇌ PPi [cytosol]

75. t_XAN
   XAN [boundary] ⇌ XAN [cytosol]

76. t_(R)3Hydroxybutanoate
   (R)-3-Hydroxybutanoate [boundary] ⇌ (R)-3-Hydroxybutanoate [cytosol]

77. t_5Deoxyadenosine
   5'-Deoxyadenosine [boundary] ⇌ 5'-Deoxyadenosine [cytosol]

78. t_Acetoacetate
   Acetoacetate [boundary] ⇌ Acetoacetate [cytosol]

79. t_Calomide
   Calomide [boundary] ⇌ Calomide [cytosol]

80. t_Cbl
   Cbl [boundary] ⇌ Cbl [cytosol]

81. t_Citrate
   Citrate [boundary] ⇌ Citrate [cytosol]

82. t_CysGly
   Cys-Gly [boundary] ⇌ Cys-Gly [cytosol]

83. t_Dulcose
   Dulcose [boundary] ⇌ Dulcose [cytosol]

84. t_Glycine
   Glycine [boundary] ⇌ Glycine [cytosol]

85. t_LProline
   L-Proline [boundary] ⇌ L-Proline [cytosol]

86. t_Maltohexaose
   Maltohexaose [boundary] ⇌ Maltohexaose [cytosol]

87. t_Methanol
   Methanol [boundary] ⇌ Methanol [cytosol]

88. t_NAcetylDglucosamine
   N-Acetyl-D-glucosamine [boundary] ⇌ N-Acetyl-D-glucosamine [cytosol]

89. t_Putrescine
   Putrescine [boundary] ⇌ Putrescine [cytosol]

90. t_Pyridoxal
   Pyridoxal [boundary] ⇌ Pyridoxal [cytosol]

91. t_Riboflavin
   Riboflavin [boundary] ⇌ Riboflavin [cytosol]

92. t_Salicin
   Salicin [boundary] ⇌ Salicin [cytosol]

93. t_Sorbitol
   Sorbitol [boundary] ⇌ Sorbitol [cytosol]

94. t_Spermidine
   Spermidine [boundary] ⇌ Spermidine [cytosol]

95. t_Sucrose
   Sucrose [boundary] ⇌ Sucrose [cytosol]

96. t_Taurine
   Taurine [boundary] ⇌ Taurine [cytosol]

97. t_Thiamin
   Thiamin [boundary] ⇌ Thiamin [cytosol]

98. t_Thymidine
   Thymidine [boundary] ⇌ Thymidine [cytosol]

99. t_Thyminose
   Thyminose [boundary] ⇌ Thyminose [cytosol]

100. t_TRHL
   TRHL [boundary] ⇌ TRHL [cytosol]

101. t_Uracil
   Uracil [boundary] ⇌ Uracil [cytosol]

102. t_Uridine
   Uridine [boundary] ⇌ Uridine [cytosol]

103. t_Ursin
   Ursin [boundary] ⇌ Ursin [cytosol]

104. t_Mn2+
   Mn2+ [boundary] ⇌ Mn2+ [cytosol]

105. t_Formaldehyde
   Formaldehyde [boundary] ⇌ Formaldehyde [cytosol]

106. t_Fumarate
   Fumarate [boundary] ⇌ Fumarate [cytosol]

107. t_Oxidized glutathione
   Oxidized glutathione [boundary] ⇌ Oxidized glutathione [cytosol]

108. t_Adenine
   Adenine [boundary] ⇌ Adenine [cytosol]

109. t_Nicotinamide
   Nicotinamide [boundary] ⇌ Nicotinamide [cytosol]

110. t_Co2+
   Co2+ [boundary] ⇌ Co2+ [cytosol]

111. t_D-Glutamate
   D-Glutamate [boundary] ⇌ D-Glutamate [cytosol]

112. t_Chorismate
   Chorismate [boundary] ⇌ Chorismate [cytosol]

113. t_Folate
   Folate [boundary] ⇌ Folate [cytosol]

114. t_N-Acetyl-D-mannosamine
   N-Acetyl-D-mannosamine [boundary] ⇌ N-Acetyl-D-mannosamine [cytosol]

115. t_Siroheme
   Siroheme [boundary] ⇌ Siroheme [cytosol]

116. t_Menaquinone 7
   Menaquinone 7 [boundary] ⇌ Menaquinone 7 [cytosol]

117. NADH dehydrogenase (menaquinone-7 & 4 protons), EC 1.6.5.3
   NADH [cytosol] + 5 H+ [cytosol] + Menaquinone 7 [cytosol] → NAD [cytosol] + mql7 [cytosol] + 4 H+ [extracellularC]

118. NADH dehydrogenase (Menaquinone 7 & 2 protons)
   NADH [cytosol] + 3 H+ [cytosol] + Menaquinone 7 [cytosol] → NAD [cytosol] + mql7 [cytosol] + 2 H+ [extracellularC]

119. t_2-Demethylmenaquinone 8
   2-Demethylmenaquinone 8 [boundary] ⇌ 2-Demethylmenaquinone 8 [cytosol]

120. NADH dehydrogenase (demethylmenaquinone-8 & 3 protons) (periplasm), EC 1.6.5.3
   NADH [cytosol] + 2-Demethylmenaquinone 8 [cytosol] + H+ [extracellularC] → NAD [cytosol] + 2-Demethylmenaquinol 8 [cytosol]

121. NADH dehydrogenase (demethylmenaquinone-8 & 2.8 protons), EC 1.6.5.3
   NADH [cytosol] + 3.8 H+ [cytosol] + 2-Demethylmenaquinone 8 [cytosol] → NAD [cytosol] + 2-Demethylmenaquinol 8 [cytosol] + 2.8 H+ [extracellularC]

122. t_Menaquinone 8
   Menaquinone 8 [boundary] ⇌ Menaquinone 8 [cytosol]

123. NADH dehydrogenase (menaquinone-8 & 3 protons) (periplasm), EC 1.6.5.3
   NADH [cytosol] + 4 H+ [cytosol] + Menaquinone 8 [cytosol] → NAD [cytosol] + Menaquinol 8 [cytosol] + 3 H+ [extracellularC]

124. NADH dehydrogenase (menaquinone-8 & 2 protons), EC 1.6.5.3
   NADH [cytosol] + 3 H+ [cytosol] + Menaquinone 8 [cytosol] → NAD [cytosol] + Menaquinol 8 [cytosol] + 2 H+ [extracellularC]

125. t_Ubiquinone-8
   Ubiquinone-8 [boundary] ⇌ Ubiquinone-8 [cytosol]

126. t_2-Oxobutyrate
   2-Oxobutyrate [boundary] ⇌ 2-Oxobutyrate [cytosol]

127. t_3MOP
   3MOP [boundary] ⇌ 3MOP [cytosol]

128. t_ABEE
   ABEE [boundary] ⇌ ABEE [cytosol]

129. t_Neu5Ac
   Neu5Ac [boundary] ⇌ Neu5Ac [cytosol]

130. t_Glycerol-3-phosphate
   Glycerol-3-phosphate [boundary] ⇌ Glycerol-3-phosphate [cytosol]

131. t_H+
   H+ [boundary] ⇌ H+ [cytosol]

132. t_Nicotinamide ribonucleotide
   Nicotinamide ribonucleotide [boundary] ⇌ Nicotinamide ribonucleotide [cytosol]

133. t_PAN
   PAN [boundary] ⇌ PAN [cytosol]

134. t_Pyridoxal phosphate
   Pyridoxal phosphate [boundary] ⇌ Pyridoxal phosphate [cytosol]

135. t_Zn2+
   Zn2+ [boundary] ⇌ Zn2+ [cytosol]

136. t_1,2-Diacyl-sn-glycerol dioctadecanoyl
   1,2-Diacyl-sn-glycerol dioctadecanoyl [boundary] ⇌ 1,2-Diacyl-sn-glycerol dioctadecanoyl [cytosol]

137. t_meso-2,6-Diaminopimelate
   meso-2,6-Diaminopimelate [boundary] ⇌ meso-2,6-Diaminopimelate [cytosol]

138. t_L-Serine
   L-Serine [boundary] ⇌ L-Serine [cytosol]

139. t_D-Fructose
   D-Fructose [boundary] ⇌ D-Fructose [cytosol]

140. t_D-Mannose
   D-Mannose [boundary] ⇌ D-Mannose [cytosol]

141. t_Cholesterol
   Cholesterol [boundary] ⇌ Cholesterol [cytosol]

142. t_beta D-Galactose
   beta D-Galactose [boundary] ⇌ beta D-Galactose [cytosol]

143. t_L-Fucose
   L-Fucose [boundary] ⇌ L-Fucose [cytosol]

144. t_Starch
   Starch [boundary] ⇌ Starch [cytosol]

145. t_octanoate
   octanoate [boundary] ⇌ octanoate [cytosol]

146. t_Melibiose
   Melibiose [boundary] ⇌ Melibiose [cytosol]

147. t_Amylose
   Amylose [boundary] ⇌ Amylose [cytosol]

148. t_Raffinose_Melitose
   Melitose [boundary] ⇌ Melitose [cytosol]

149. t_Isovaleric_acid
   Isovaleric acid [boundary] ⇌ Isovaleric acid [cytosol]

150. t_H2O2
   H2O2 [boundary] ⇌ H2O2 [cytosol]

151. NADH dehydrogenase (ubiquinone-8 & 3 protons) (periplasm), EC 1.6.5.3
   NADH [cytosol] + 4 H+ [cytosol] + Ubiquinone-8 [cytosol] → NAD [cytosol] + Ubiquinol-8 [cytosol] + 3 H+ [extracellularC]

152. NADH:ubiquinone oxidoreductase, EC 1.6.5.3, 1.6.99.3
   QH2 [cytosol] → Q [cytosol] + 2 H+ [extracellularC]

153. NADH dehydrogenase (ubiquinone-8 & 4 protons), EC 1.6.5.3
   NADH [cytosol] + 5 H+ [cytosol] + Ubiquinone-8 [cytosol] → NAD [cytosol] + Ubiquinol-8 [cytosol] + 4 H+ [extracellularC]

154. NADH dehydrogenase (methylmenaquinone-7 & 4 protons), EC 1.6.5.3
   NADH [cytosol] + 5 H+ [cytosol] + methylmenaquinone 7 [cytosol] → NAD [cytosol] + methymenaquinol 7 [cytosol] + 4 H+ [extracellularC]

155. NADH dehydrogenase (ubiquinone-8 & 3.5 protons), EC 1.6.5.3
   NADH [cytosol] + 4.5 H+ [cytosol] + Ubiquinone-8 [cytosol] → NAD [cytosol] + Ubiquinol-8 [cytosol] + 3.5 H+ [extracellularC]

156. t_Sulfite
   Sulfite [boundary] ⇌ Sulfite [cytosol]

Subsystem: Transport